One subsystem of Path2Models BMID000000140853, a genome-scale metabolic model of Solibacter usitatus (strain Ellin6076): 1 reaction and 3 genes.
The model assigns no subsystems; reactions are grouped by the KEGG pathway of their KEGG reaction, so a group may be only a fragment of its pathway. Arrows are two-way because the pipeline did not curate directions.

- H(+) + GDP-alpha-D-mannose + Dolichyl phosphate ⇌ Dolichyl phosphate D-mannose + GDP(2-) in the intracellular. GDPmannose:dolichyl-phosphate O-beta-D-mannosyltransferase (EC 2.4.1.83), encoded by Acid_0280 or Acid_3828 or Acid_4359. KEGG R01009.

Genes: Acid_0280, Acid_3828, Acid_4359

Subsystem: N-Glycan biosynthesis